new_model_add_3 (marichards/methanococcus): Transport
Organism: an organism or community that the file does not name
52 reactions and 33 genes.
The model file names no subsystems; reactions are grouped by the subsystem or pathway that their identifiers have in BiGG, VMH, KEGG or MetaCyc, so a group may be only a fragment of its pathway.

1. Orthophosphate-ABC transport (rxn05145_c0), EC 3.6.3.27, 3.A.1.7.-, 7.3.2.1
   H2O [cytosol] + ATP [cytosol] + Phosphate [extracellular space] -> H [cytosol] + 2 Phosphate [cytosol] + ADP [cytosol]
   Genes: fig|267377.1.peg.1098 and (fig|267377.1.peg.345 or fig|267377.1.peg.1095) and fig|267377.1.peg.1097 and fig|267377.1.peg.1096

2. potassium transport out via proton antiport (rxn05596_c0), EC 2.A.37.-.-
   H [extracellular space] + K [cytosol] <-> H [cytosol] + K [extracellular space]
   Genes: fig|267377.1.peg.1430 or fig|267377.1.peg.1599

3. Nitrate-ABC transport (rxn05171_c0), EC 3.6.3.26, 7.3.2.e
   H2O [cytosol] + ATP [cytosol] + Nitrate [extracellular space] -> H [cytosol] + Phosphate [cytosol] + ADP [cytosol] + Nitrate [cytosol]
   Genes: fig|267377.1.peg.1260

4. Na+:proline symport (rxn05221_c0)
   Na [extracellular space] + L-Proline [extracellular space] <-> Na [cytosol] + L-Proline [cytosol]
   Genes: (fig|267377.1.peg.1700 or fig|267377.1.peg.220) or fig|267377.1.peg.221

5. PIt8 (rxn05313_c0), EC 2.A.58.-.-
   Phosphate [extracellular space] + 3 Na [extracellular space] <-> Phosphate [cytosol] + 3 Na [cytosol]
   Genes: fig|267377.1.peg.666

6. Proton sodium antiport (rxn05209_c0)
   H [cytosol] + Na [extracellular space] <-> H [extracellular space] + Na [cytosol]
   Genes: fig|267377.1.peg.864 or (unknown gene and (fig|267377.1.peg.679 or fig|267377.1.peg.587 or fig|267377.1.peg.707)) or (fig|267377.1.peg.679 or fig|267377.1.peg.587 or fig|267377.1.peg.707)

7. L-Proline-ABC transport (rxn05165_c0), EC 3.6.3.22
   H2O [cytosol] + ATP [cytosol] + L-Proline [extracellular space] -> H [cytosol] + Phosphate [cytosol] + ADP [cytosol] + L-Proline [cytosol]
   Genes: fig|267377.1.peg.868 or fig|267377.1.peg.866

8. Taurine-ABC transport (rxn05172_c0), EC 3.6.3.36, 3.A.1.17.-
   H2O [cytosol] + ATP [cytosol] + Taurine [extracellular space] -> H [cytosol] + Phosphate [cytosol] + ADP [cytosol] + Taurine [cytosol]
   Genes: fig|267377.1.peg.1260

9. L-Glutamine-ABC transport (rxn05155_c0), EC 3.6.3.21, 7.4.2.1
   H2O [cytosol] + ATP [cytosol] + L-Glutamine [extracellular space] -> H [cytosol] + Phosphate [cytosol] + ADP [cytosol] + L-Glutamine [cytosol]
   Genes: unknown gene and fig|267377.1.peg.1224 and unknown gene

10. Betaine-ABC transport (rxn05181_c0), EC 3.A.1.12.-
   H2O [cytosol] + ATP [cytosol] + BET [extracellular space] -> H [cytosol] + Phosphate [cytosol] + ADP [cytosol] + BET [cytosol]
   Genes: fig|267377.1.peg.868 or fig|267377.1.peg.866

11. Hypoxanthine ion-coupled transport (rxn05201_c0)
   H [extracellular space] + HYXN [extracellular space] <-> H [cytosol] + HYXN [cytosol]
   Genes: fig|267377.1.peg.689

12. iron (II) transport via ABC system (rxn05555_c0)
   H2O [cytosol] + ATP [cytosol] + Fe2 [extracellular space] -> H [cytosol] + Phosphate [cytosol] + ADP [cytosol] + Fe2 [cytosol]
   Genes: fig|267377.1.peg.630

13. chlorideion transport out via diffusion (rxn10473_c0)
   Cl- [extracellular space] <-> Cl- [cytosol]
   Genes: unknown gene

14. formate transport in via proton symport (rxn05559_c0)
   H [extracellular space] + Formate [extracellular space] <-> H [cytosol] + Formate [cytosol]
   Genes: fig|267377.1.peg.1301

15. formate hydrogenlyase
   Formate [cytosol] + H [extracellular space] -> CO2 [cytosol] + H2 [cytosol]

16. Eha
   Oxidizedferredoxin [cytosol] + 2 Na [extracellular space] + H2 [cytosol] -> 2 H [cytosol] + Reducedferredoxin [cytosol] + 2 Na [cytosol]

17. H(2)-dependent methylenetetrahydromethanopterin dehydrogenase
   H2 [cytosol] + Reduced_coenzyme_F420 [cytosol] + 5_10-Methenyltetrahydromethanopterin [cytosol] <-> H [extracellular space] + Coenzyme_F420 [cytosol] + 5_10-Methylenetetrahydromethanopterin [cytosol]

18. cytosine transport in via proton symport (rxn05527_c0)
   H [extracellular space] + Cytosine [extracellular space] <-> H [cytosol] + Cytosine [cytosol]
   Genes: unknown gene and fig|267377.1.peg.789

19. sulfate transport in via proton symport (rxn05651_c0), EC 2.A.53.-.-
   H [extracellular space] + Sulfate [extracellular space] <-> H [cytosol] + Sulfate [cytosol]
   Genes: fig|267377.1.peg.529 or fig|267377.1.peg.663

20. Uracil ion-coupled transport (rxn05197_c0), EC 2.A.40.-.-
   H [extracellular space] + Uracil [extracellular space] <-> H [cytosol] + Uracil [cytosol]
   Genes: fig|267377.1.peg.681

21. cobalt transport in/out via permease (no H+) (rxn10474_c0)
   Co2 [cytosol] <-> Co2 [extracellular space]
   Genes: fig|267377.1.peg.711 or fig|267377.1.peg.1108

22. Thiamin-ABC transport (rxn05177_c0), EC 7.6.2.p
   H2O [cytosol] + ATP [cytosol] + Thiamin [extracellular space] -> H [cytosol] + Phosphate [cytosol] + ADP [cytosol] + Thiamin [cytosol]
   Genes: unknown genes and (fig|267377.1.peg.110 or fig|267377.1.peg.1518)

23. Urea transport via facilitate diffusion (rxn05667_c0)
   Urea [extracellular space] <-> Urea [cytosol]
   Genes: unknown gene

24. Fe3+-ABC transport (rxn05195_c0), EC 3.6.3.30, 7.2.2.e
   H2O [cytosol] + ATP [cytosol] + fe3 [extracellular space] -> H [cytosol] + Phosphate [cytosol] + ADP [cytosol] + fe3 [cytosol]
   Genes: unknown gene

25. H2Ot5 (rxn05319_c0)
   H2O [cytosol] -> H2O [extracellular space]
   Genes: unknown gene

26. CO2 transport via diffusion (rxn05467_c0)
   CO2 [extracellular space] <-> CO2 [cytosol]
   Genes: unknown gene

27. O2 transport via diffusion (rxn05468_c0)
   O2 [extracellular space] <-> O2 [cytosol]
   Genes: unknown gene

28. zinc transport out via ABC system (rxn13918_c0), EC 3.6.3.5, 7.2.2.j
   H [cytosol] + Phosphate [cytosol] + ADP [cytosol] + Zn2 [extracellular space] -> H2O [cytosol] + ATP [cytosol] + Zn2 [cytosol]
   Genes: unknown gene

29. Fatty acid permease (rxn13160_c0)
   ddca [extracellular space] -> ddca [cytosol]
   Genes: unknown gene

30. NMN permease (rxn10181_c0)
   Nicotinamide_ribonucleotide [extracellular space] -> Nicotinamide_ribonucleotide [cytosol]
   Genes: unknown gene

31. FOLt (rxn05255_c0)
   H [extracellular space] + Folate [extracellular space] -> H [cytosol] + Folate [cytosol]
   Genes: unknown gene

32. Copper transport via ABC system (rxn10481_c0)
   H2O [cytosol] + ATP [cytosol] + Cu2 [extracellular space] -> H [cytosol] + Phosphate [cytosol] + ADP [cytosol] + Cu2 [cytosol]
   Genes: fig|267377.1.peg.1165

33. spermine irreversible uniport (rxn09659_c0)
   Spermine [extracellular space] -> Spermine [cytosol]
   Genes: unknown gene

34. manganese transport in via proton symport (rxn05618_c0), EC 2.A.55.-.-
   H [extracellular space] + Mn2 [extracellular space] -> H [cytosol] + Mn2 [cytosol]
   Genes: unknown gene

35. calcium efflux  via ABC system (rxn05513_c0), EC 3.6.3.-, 3.6.3.8, 7.2.2.h
   H [cytosol] + Phosphate [cytosol] + ADP [cytosol] + Ca2 [extracellular space] -> H2O [cytosol] + ATP [cytosol] + Ca2 [cytosol]
   Genes: unknown gene

36. Dephospho-CoA transporter (rxn13781_c0)
   2 H [extracellular space] + Dephospho-CoA [extracellular space] -> 2 H [cytosol] + Dephospho-CoA [cytosol]
   Genes: unknown gene

37. Octadecenoate (n-C18:1) transport in via uniport (rxn09668_c0)
   octadecenoate [extracellular space] -> octadecenoate [cytosol]
   Genes: unknown gene

38. Menaquinone transport (rxn12664_c0)
   Menaquinone_7 [extracellular space] -> Menaquinone_7 [cytosol]
   Genes: unknown gene

39. Cobinamide transport via ABC system (rxn10449_c0), EC 7.6.2.g
   H2O [cytosol] + ATP [cytosol] + Cobinamide [extracellular space] -> H [cytosol] + Phosphate [cytosol] + ADP [cytosol] + Cobinamide [cytosol]
   Genes: unknown gene

40. Octadecanoate transport via proton symport (rxn10161_c0)
   H [extracellular space] + Octadecanoate (n-C18:0) [extracellular space] -> H [cytosol] + Octadecanoate (n-C18:0) [cytosol]
   Genes: unknown gene

41. oxidized glutathione irreversible uniport (rxn09677_c0)
   Oxidized_glutathione [extracellular space] -> Oxidized_glutathione [cytosol]
   Genes: unknown gene

42. Tetradecanoate transport via proton symport (rxn10163_c0)
   H [extracellular space] + Myristic_acid [extracellular space] -> H [cytosol] + Myristic_acid [cytosol]
   Genes: unknown gene

43. Ammonia transport via diffusion (rxn05466_c0)
   NH3 [extracellular space] -> NH3 [cytosol]
   Genes: fig|267377.1.peg.68 and fig|267377.1.peg.65

44. ATP_synthase
   Phosphate [cytosol] + ADP [cytosol] + 4 H [extracellular space] -> 3 H [cytosol] + H2O [cytosol] + ATP [cytosol]

45. EC 2.3.3.1
   CoA [cytosol] + H [extracellular space] + Citrate [cytosol] <-> Acetyl-CoA [cytosol] + H2O [cytosol] + Oxaloacetate [cytosol]

46. mmp1018
   Acetyl-CoA [cytosol] + H2O [cytosol] + Pyruvate [cytosol] -> CoA [cytosol] + H [extracellular space] + Citramalate [cytosol]

47. glutamate biosysthesis III
   NADPH [cytosol] + NH3 [cytosol] + 2-Oxoglutarate [cytosol] + H [extracellular space] -> H2O [cytosol] + NADP [cytosol] + L-Glutamate [cytosol]

48. mmp1527
   H2O [cytosol] + L-Glutamate [cytosol] + H [extracellular space] + tetrahydrodipicolinate [cytosol] -> LL-2_6-Diaminopimelate [cytosol] + 2-oxoglutarate [cytosol]

49. mmp0650-mmp0651
   H [extracellular space] + Pyruvate [cytosol] + 2-Oxobutyrate [cytosol] -> CO2 [cytosol] + 2-Aceto-2-hydroxybutanoate [cytosol]

50. mmp0654
   NADPH [cytosol] + H [extracellular space] + 2-Aceto-2-hydroxybutanoate [cytosol] -> NADP [cytosol] + 2_3-Dihydroxy-3-methylvalerate [cytosol]

51. magnesium transport in/out via permease (no H+) (rxn05616_c0), EC 1.A.35.-.-
   Mg [cytosol] <-> Mg [extracellular space]
   Genes: fig|267377.1.peg.711 or fig|267377.1.peg.1108

52. magnesium transport via ABC system (rxn10571_c0), EC 3.6.3.2, 7.2.2.m
   H2O [cytosol] + Mg [extracellular space] + ATP [cytosol] -> H [cytosol] + Mg [cytosol] + Phosphate [cytosol] + ADP [cytosol]
   Genes: unknown gene